Cofactor and Prosthetic Group Biosynthesis in an organism or community that the file does not name
Subsystem of 1114 (emmaatlls/git_repository_emma), a genome-scale metabolic model of an organism or community that the file does not name. It holds 100 reactions and 90 genes.
The model file names no subsystems; reactions are grouped by the subsystem or pathway that their identifiers have in BiGG, VMH, KEGG or MetaCyc, so a group may be only a fragment of its pathway.

- Chorismate + L-Glutamine -> 4-amino-4-deoxychorismate + L-Glutamate in the cytosol. 4-amino-4-deoxychorismate synthase (EC 2.6.1.85), encoded by OCMEHE_01038 or OCMEHE_02325.
- 4-amino-4-deoxychorismate -> 4-Aminobenzoate + H+ + Pyruvate in the cytosol. 4-aminobenzoate synthase (EC 4.1.3.38), encoded by OCMEHE_00794 or OCMEHE_02827.
- 4-Aminobenzoate + 6-hydroxymethyl-dihydropterin pyrophosphate -> Dihydropteroate + Diphosphate in the cytosol. Dihydropteroate synthase (EC 2.5.1.15), encoded by OCMEHE_00832.
- ATP + Dihydropteroate + L-Glutamate -> ADP + 7,8-Dihydrofolate + H+ + Phosphate in the cytosol. Dihydrofolate synthase (EC 6.3.2.12, 6.3.2.17), encoded by OCMEHE_02242.
- 7,8-Dihydrofolate + H+ + NADPH <-> NADP+ + 5,6,7,8-Tetrahydrofolate in the cytosol. Dihydrofolate reductase (EC 1.5.1.3), no gene assigned.
- Glyceraldehyde 3-phosphate + H+ + Pyruvate -> CO2 + 1-deoxy-D-xylulose 5-phosphate in the cytosol. 1-deoxy-D-xylulose 5-phosphate synthase (EC 2.2.1.7), encoded by OCMEHE_02879.
- 1-deoxy-D-xylulose 5-phosphate + H+ + NADPH -> 2-C-methyl-D-erythritol 4-phosphate + NADP+ in the cytosol. 1-deoxy-D-xylulose reductoisomerase (EC 1.1.1.267), encoded by OCMEHE_03152.
- 2-C-methyl-D-erythritol 4-phosphate + CTP + H+ -> 4-(cytidine 5'-diphospho)-2-C-methyl-D-erythritol + Diphosphate in the cytosol. 2-C-methyl-D-erythritol 4-phosphate cytidylyltransferase (EC 2.7.7.60), no gene assigned.
- 4-(cytidine 5'-diphospho)-2-C-methyl-D-erythritol + ATP -> 2-phospho-4-(cytidine 5'-diphospho)-2-C-methyl-D-erythritol + ADP + H+ in the cytosol. 4-(cytidine 5'-diphospho)-2-C-methyl-D-erythritol kinase (EC 2.7.1.148), encoded by OCMEHE_00332.
- 2-phospho-4-(cytidine 5'-diphospho)-2-C-methyl-D-erythritol -> 2-C-methyl-D-erythritol 2,4-cyclodiphosphate + CMP in the cytosol. 2-C-methyl-D-erythritol 2,4-cyclodiphosphate synthase (EC 4.6.1.12), encoded by OCMEHE_01568.
- ATP + L-Glutamate + TRNA (Glu) -> AMP + L-Glutamyl-tRNA(Glu) + Diphosphate in the cytosol. Glutamyl-tRNA synthetase (EC 6.1.1.17, 6.1.1.24), encoded by OCMEHE_01892.
- L-Glutamyl-tRNA(Glu) + H+ + NADPH -> L-Glutamate 1-semialdehyde + NADP+ + TRNA (Glu) in the cytosol. Glutamyl-tRNA reductase (EC 1.2.1.70), encoded by OCMEHE_01065.
- L-Glutamate 1-semialdehyde <-> 5-Amino-4-oxopentanoate in the cytosol. Glutamate-1-semialdehyde aminotransferase (EC 5.4.3.8), encoded by OCMEHE_01074 or OCMEHE_03157.
- 2 5-Amino-4-oxopentanoate -> 2 H2O + H+ + Porphobilinogen in the cytosol. Porphobilinogen synthase (EC 4.2.1.24), encoded by OCMEHE_01073.
- H2O + 4 Porphobilinogen -> Hydroxymethylbilane + 4 Ammonium in the cytosol. Hydroxymethylbilane synthase (EC 2.5.1.61, 4.3.1.8), encoded by OCMEHE_01072.
- Hydroxymethylbilane -> H2O + Uroporphyrinogen III in the cytosol. Uroporphyrinogen-III synthase (EC 4.2.1.75), encoded by OCMEHE_01078 or OCMEHE_02008.
- 2 S-Adenosyl-L-methionine + Uroporphyrinogen III -> 2 S-Adenosyl-L-homocysteine + Dihydrosirohydrochlorin + H+ in the cytosol. Uroporphyrinogen methyltransferase (EC 2.1.1.107), encoded by OCMEHE_02008.
- Dihydrosirohydrochlorin + NAD+ -> H+ + NADH + Sirohydrochlorin in the cytosol. Sirohydrochlorin dehydrogenase (NAD) (EC 1.3.1.76), encoded by OCMEHE_02008.
- Fe2+ + Sirohydrochlorin -> 3 H+ + Siroheme in the cytosol. Sirohydrochlorin ferrochelatase (EC 4.99.1.4), encoded by OCMEHE_02008 or OCMEHE_02011.
- 4 H+ + Uroporphyrinogen III -> 4 CO2 + Coproporphyrinogen III in the cytosol. Uroporphyrinogen decarboxylase (uroporphyrinogen III) (EC 4.1.1.37), encoded by OCMEHE_01066.
- Coproporphyrinogen III + 2 H+ + O2 -> 2 CO2 + 2 H2O + Protoporphyrinogen IX in the cytosol. Coproporphyrinogen oxidase (O2 required) (EC 1.3.3.3), encoded by OCMEHE_02340.
- 1.5 O2 + Protoporphyrinogen IX -> 3 H2O + Protoporphyrin in the cytosol. Protoporphyrinogen oxidase (aerobic) (EC 1.3.3.4), encoded by OCMEHE_01067 or OCMEHE_03205.
- Fe2+ + Protoporphyrin -> 2 H+ + Protoheme in the cytosol. Ferrochelatase (EC 4.99.1.1), encoded by OCMEHE_00083 or OCMEHE_01071.
- Farnesyl diphosphate + H2O + Protoheme -> Heme O C49H56FeN4O5 + Diphosphate in the cytosol. Heme O synthase (EC 2.5.1.-), encoded by OCMEHE_02750.
- Iron(II) mycobactin T + Protoporphyrin -> 2 H+ + Mycobactin T + Protoheme in the cytosol. FCLT2, encoded by OCMEHE_01071.
- Glyceraldehyde 3-phosphate + L-Glutamine + D-Ribulose 5-phosphate <-> L-Glutamate + 3 H2O + H+ + Phosphate + Pyridoxal 5'-phosphate in the cytosol. Pyridoxal 5-phosphate synthase (EC 4.3.3.6), encoded by OCMEHE_02850 and OCMEHE_02851.
- D-Alanine + Pyridoxal 5'-phosphate -> Pyridoxamine 5'-phosphate + Pyruvate in the cytosol. D-alanine transaminase, no gene assigned.
- H2O + O2 + Pyridoxamine 5'-phosphate -> Hydrogen peroxide + Ammonium + Pyridoxal 5'-phosphate in the cytosol. Pyridoxamine 5'-phosphate oxidase (EC 1.4.3.5), encoded by OCMEHE_01863.
- H2O + Pyridoxal 5'-phosphate -> Phosphate + Pyridoxal in the cytosol. Pyridoxal 5-phosphate phosphatase (EC 3.1.3.74), encoded by OCMEHE_00940 or OCMEHE_03062.
- 2-Demethylmenaquinol 8 + S-Adenosyl-L-methionine -> S-Adenosyl-L-homocysteine + H+ + Menaquinol 8 in the cytosol. S-adenosylmethione:2-demthylmenaquinole methyltransferase (menaquinone 8) (EC 2.1.1.163), encoded by OCMEHE_00673.
- L-Aspartate + Ubiquinone-8 -> H+ + Iminoaspartate + Ubiquinol-8 in the cytosol. L-aspartate oxidase, encoded by OCMEHE_02372.
- Dihydroxyacetone phosphate + Iminoaspartate -> 2 H2O + Phosphate + Quinolinate in the cytosol. Quinolinate synthase (EC 2.5.1.72), encoded by OCMEHE_02371.
- 2 H+ + 5-Phospho-alpha-D-ribose 1-diphosphate + Quinolinate -> CO2 + Nicotinate D-ribonucleotide + Diphosphate in the cytosol. Nicotinate-nucleotide diphosphorylase (carboxylating) (EC 2.4.2.19), encoded by OCMEHE_02373.
- L-Aspartate + Fumarate -> H+ + Iminoaspartate + Succinate in the cytosol. L-aspartate oxidase (EC 1.5.99), encoded by OCMEHE_02372.
- L-Aspartate + O2 -> Hydrogen peroxide + H+ + Iminoaspartate in the cytosol. L-aspartate oxidase (EC 1.4.3.16), encoded by OCMEHE_02372.
- D-Ribulose 5-phosphate -> 3,4-dihydroxy-2-butanone 4-phosphate + Formate in the cytosol. 3,4-Dihydroxy-2-butanone-4-phosphate synthase (EC 4.1.99.12), encoded by OCMEHE_01668.
- 4-(1-D-Ribitylamino)-5-aminouracil + 3,4-dihydroxy-2-butanone 4-phosphate -> 6,7-Dimethyl-8-(1-D-ribityl)lumazine + 2 H2O + Phosphate in the cytosol. Riboflavin synthase (EC 2.5.1.78, 2.5.1.9), encoded by OCMEHE_01667.
- 2 6,7-Dimethyl-8-(1-D-ribityl)lumazine -> 4-(1-D-Ribitylamino)-5-aminouracil + Riboflavin C17H20N4O6 in the cytosol. Riboflavin synthase (EC 2.5.1.9), encoded by OCMEHE_01669.
- ATP + Riboflavin C17H20N4O6 -> ADP + FMN C17H19N4O9P + H+ in the cytosol. Riboflavin kinase (EC 2.7.1.26), encoded by OCMEHE_03135.
- ATP + FMN C17H19N4O9P + H+ -> FAD + Diphosphate in the cytosol. FMN adenylyltransferase (EC 2.7.7.2), encoded by OCMEHE_03135.
- FMN C17H19N4O9P + H+ + NADH -> Reduced FMN + NAD+ in the cytosol. FMN reductase (EC 1.5.1.-, 1.5.1.36, 1.5.1.39, 1.5.1.41, 1.5.1.42), encoded by OCMEHE_00610 or OCMEHE_01092.
- FMN C17H19N4O9P + H+ + NADPH -> Reduced FMN + NADP+ in the cytosol. FMN reductase (EC 1.5.1.-, 1.5.1.38, 1.5.1.39), encoded by OCMEHE_01092.
- 1-hydroxy-2-methyl-2-(E)-butenyl 4-diphosphate + H+ + NADH -> Dimethylallyl diphosphate + H2O + NAD+ in the cytosol. 1-hydroxy-2-methyl-2-(E)-butenyl 4-diphosphate reductase (dmpp) (EC 1.17.1.2), encoded by OCMEHE_00240 or OCMEHE_02772.
- Dimethylallyl diphosphate + Isopentenyl diphosphate -> Geranyl diphosphate + Diphosphate in the cytosol. Dimethylallyltranstransferase (EC 2.5.1.1), encoded by OCMEHE_02907.
- Geranyl diphosphate + Isopentenyl diphosphate -> Farnesyl diphosphate + Diphosphate in the cytosol. Geranyltranstransferase (EC 2.5.1.10), encoded by OCMEHE_00250 or OCMEHE_00251.
- Isopentenyl diphosphate <-> Dimethylallyl diphosphate in the cytosol. Isopentenyl-diphosphate D-isomerase (EC 5.3.3.2), encoded by OCMEHE_00960.
- Reduced ferredoxin + H+ + NADP+ -> Oxidized ferredoxin + NADPH in the cytosol. R01195, encoded by OCMEHE_00671.
- ATP + GDP -> AMP + H+ + Guanosine 3',5'-bis(diphosphate) in the cytosol. GDP diphosphokinase (EC 2.7.6.5), no gene assigned.
- H2O + Guanosine 3',5'-bis(diphosphate) -> GDP + Diphosphate in the cytosol. Guanosine-3',5'-bis(diphosphate) 3'-diphosphatase (EC 3.1.7.2), encoded by OCMEHE_00303.
- Oxidized glutathione + H+ + NADPH <-> 2 Reduced glutathione + NADP+ in the cytosol. Glutathione oxidoreductase (EC 1.8.1.7), encoded by OCMEHE_00024.
- GTP + H2O -> 2-Amino-4-hydroxy-6-(erythro-1,2,3-trihydroxypropyl)dihydropteridine triphosphate + Formate + H+ in the cytosol. GTP cyclohydrolase I (EC 3.5.4.16), encoded by OCMEHE_00833.
- 2-Amino-4-hydroxy-6-(erythro-1,2,3-trihydroxypropyl)dihydropteridine triphosphate + H2O -> Dihydroneopterin monophosphate + H+ + Diphosphate in the cytosol. Dihydroneopterin triphosphate pyrophosphatase (EC 3.6.1.67), encoded by OCMEHE_00871 or OCMEHE_02674.
- Dihydroneopterin monophosphate + H2O -> Dihydroneopterin + Phosphate in the cytosol. Dihydroneopterin monophosphate dephosphorylase (EC 3.6.1.-), encoded by OCMEHE_00871 or OCMEHE_02674.
- Dihydroneopterin <-> 6-hydroxymethyl dihydropterin + Glycolaldehyde in the cytosol. Dihydroneopterin aldolase reversible (EC 4.1.2.25), encoded by OCMEHE_00831.
- 6-hydroxymethyl dihydropterin + ATP -> 6-hydroxymethyl-dihydropterin pyrophosphate + AMP + H+ in the cytosol. 6-hydroxymethyl-dihydropterin pyrophosphokinase (EC 2.7.6.3), encoded by OCMEHE_00830.
- GTP + 3 H2O -> 2,5-Diamino-6-(ribosylamino)-4-(3H)-pyrimidinone 5'-phosphate + Formate + 2 H+ + Diphosphate in the cytosol. GTP cyclohydrolase II (25drapp) (EC 3.5.4.25), encoded by OCMEHE_01668.
- 2,5-Diamino-6-(ribosylamino)-4-(3H)-pyrimidinone 5'-phosphate + H2O + H+ -> 5-Amino-6-(5'-phosphoribosylamino)uracil + Ammonium in the cytosol. Diaminohydroxyphosphoribosylaminopryrimidine deaminase (25drapp) (EC 3.5.4.26), encoded by OCMEHE_01670.
- 5-Amino-6-(5'-phosphoribosylamino)uracil + H+ + NADPH -> 5-Amino-6-(5'-phosphoribitylamino)uracil + NADP+ in the cytosol. 5-amino-6-(5-phosphoribosylamino)uracil reductase (EC 1.1.1.193), encoded by OCMEHE_01670.
- 5-Amino-6-(5'-phosphoribitylamino)uracil + H2O -> 4-(1-D-Ribitylamino)-5-aminouracil + Phosphate in the cytosol. Pyrimidine phosphatase (EC 3.1.3.-, 3.1.3.104), no gene assigned.
- ATP + GTP -> AMP + Guanosine 3'-diphosphate 5'-triphosphate + H+ in the cytosol. GTP diphosphokinase (EC 2.7.6.5), encoded by OCMEHE_02839.
- Guanosine 3'-diphosphate 5'-triphosphate + H2O -> GTP + Diphosphate in the cytosol. Guanosine 3'-diphosphate 5'-triphosphate 3'-diphosphatase (EC 3.1.7.2), encoded by OCMEHE_00303.
- Chorismate <-> Isochorismate in the cytosol. Isochorismate synthase (EC 5.4.4.2), encoded by OCMEHE_00674.
- H2O + Isochorismate -> 2,3-Dihydro-2,3-dihydroxybenzoate + Pyruvate in the cytosol. Isochorismatase (EC 3.3.2.1), encoded by OCMEHE_02977.
- 2,3-Dihydro-2,3-dihydroxybenzoate + NAD+ <-> 2,3-Dihydroxybenzoate + H+ + NADH in the cytosol. 2,3-dihydro-2,3-dihydroxybenzoate dehydrogenase (EC 1.3.1.28), encoded by OCMEHE_02693.
- 2,3-Dihydroxybenzoate + ATP + H+ -> (2,3-Dihydroxybenzoyl)adenylate + Diphosphate in the cytosol. 2,3-dihydroxybenzoate adenylate synthase (EC 2.7.7.58), no gene assigned.
- 3 (2,3-Dihydroxybenzoyl)adenylate + 3 L-seryl-AMP -> 6 AMP + Enterochelin + 10 H+ in the cytosol. Enterochelin synthase, no gene assigned.
- 2-Oxoglutarate + H+ + Isochorismate -> 2-succinyl-5-enolpyruvyl-6-hydroxy-3-cyclohexene-1-carboxylate + CO2 in the cytosol. 2-succinyl-5-enolpyruvyl-6-hydroxy-3-cyclohexene-1-carboxylate synthase (EC 2.2.1.9), encoded by OCMEHE_00687.
- 2-succinyl-5-enolpyruvyl-6-hydroxy-3-cyclohexene-1-carboxylate -> 2-Succinyl-6-hydroxy-2,4-cyclohexadiene-1-carboxylate + Pyruvate in the cytosol. 2-succinyl-6-hydroxy-2,4-cyclohexadiene 1-carboxylate synthase (EC 4.2.99.20), encoded by OCMEHE_00687.
- 2-Succinyl-6-hydroxy-2,4-cyclohexadiene-1-carboxylate -> H2O + O-Succinylbenzoate in the cytosol. O-succinylbenzoate-CoA synthase (EC 4.2.1.113), no gene assigned.
- ATP + CoA + O-Succinylbenzoate -> AMP + Diphosphate + O-Succinylbenzoyl-CoA in the cytosol. O-succinylbenzoate-CoA ligase (EC 6.2.1.26), encoded by OCMEHE_00691 and OCMEHE_00695.
- O-Succinylbenzoyl-CoA -> CoA + 1,4-Dihydroxy-2-naphthoate in the cytosol. Naphthoate synthase (EC 4.1.3.36), encoded by OCMEHE_00693.
- 1,4-Dihydroxy-2-naphthoate + All-trans-Octaprenyl diphosphate -> 2-Demethylmenaquinone 8 + CO2 + H+ + Diphosphate in the cytosol. 1,4-dihydroxy-2-naphthoate octaprenyltransferase, encoded by OCMEHE_00690.
- 2-Demethylmenaquinone 8 + S-Adenosyl-L-methionine -> S-Adenosyl-L-homocysteine + H+ + Menaquinone 8 in the cytosol. S-adenosylmethione:2-demethylmenaquinone methyltransferase, encoded by OCMEHE_00673 or OCMEHE_02230.
- L-Aspartate + Menaquinone 8 -> H+ + Iminoaspartate + Menaquinol 8 in the cytosol. L-aspartate oxidase, encoded by OCMEHE_02372.
- 1-hydroxy-2-methyl-2-(E)-butenyl 4-diphosphate + H+ + NADH -> H2O + Isopentenyl diphosphate + NAD+ in the cytosol. 1-hydroxy-2-methyl-2-(E)-butenyl 4-diphosphate reductase (ipdp) (EC 1.17.1.2), encoded by OCMEHE_02772.
- Lipoyl-AMP -> AMP + Lipoate (protein bound) in the cytosol. Lipoyl-adenylate protein ligase, encoded by OCMEHE_01215.
- ATP + L-Threonine -> ADP + H+ + L-Threonine O-3-phosphate in the cytosol. L threonine kinase (EC 2.7.1.177), encoded by OCMEHE_01039.
- 3-Methyl-2-oxobutanoate + H2O + 5,10-Methylenetetrahydrofolate -> 2-Dehydropantoate + 5,6,7,8-Tetrahydrofolate in the cytosol. 3-methyl-2-oxobutanoate hydroxymethyltransferase (EC 2.1.2.11), encoded by OCMEHE_02564.
- 2-Dehydropantoate + H+ + NADPH -> NADP+ + (R)-Pantoate in the cytosol. 2-dehydropantoate 2-reductase (EC 1.1.1.169), encoded by OCMEHE_01573 or OCMEHE_01816.
- Beta-Alanine + ATP + (R)-Pantoate -> AMP + H+ + (R)-Pantothenate + Diphosphate in the cytosol. Pantothenate synthase (EC 6.3.2.1), encoded by OCMEHE_00824.
- ATP + (R)-Pantothenate -> D-4'-Phosphopantothenate + ADP + H+ in the cytosol. Pantothenate kinase (EC 2.7.1.33), encoded by OCMEHE_00920 or OCMEHE_01433.
- H2O + NAD+ -> AMP + 2 H+ + NMN in the cytosol. NAD diphosphatase (EC 3.6.1.22, 3.6.1.9), encoded by OCMEHE_00160 or OCMEHE_02052.
- ATP + H+ + NMN -> NAD+ + Diphosphate in the cytosol. Nicotinamide-nucleotide adenylyltransferase (EC 2.7.7.1, 2.7.7.18), encoded by OCMEHE_02258.
- H2O + NMN -> Ammonium + Nicotinate D-ribonucleotide in the cytosol. Nicotinamide-nucleotide amidase (EC 3.5.1.42), encoded by OCMEHE_03039.
- H2O + NMN -> H+ + Nicotinamide + Alpha-D-Ribose 5-phosphate in the cytosol. NMN nucleosidase (EC 3.2.2.14), encoded by OCMEHE_02168.
- H2O + Nicotinamide -> Nicotinate + Ammonium in the cytosol. Nicotinamidase (EC 3.5.1.19), encoded by OCMEHE_00447 or OCMEHE_02977.
- Dihydroxyacetone phosphate + L-Glutamine + Alpha-D-Ribose 5-phosphate -> L-Glutamate + 3 H2O + H+ + Phosphate + Pyridoxal 5'-phosphate in the cytosol. PDBL_4, encoded by OCMEHE_02850 and OCMEHE_02851.
- ATP + NAD+ -> ADP + H+ + NADP+ in the cytosol. NAD kinase (EC 2.7.1.23), encoded by OCMEHE_02951.
- H2O + NAD+ -> ADPribose + H+ + Nicotinamide in the cytosol. NAD nucleosidase (EC 3.2.2.5, 3.2.2.6, 3.5.1.-), no gene assigned.
- ATP + Deamino-NAD+ + Ammonium -> AMP + H+ + NAD+ + Diphosphate in the cytosol. NAD synthase (nh3) (EC 6.3.1.5, 6.3.5.1), encoded by OCMEHE_00140.
- Dihydroxyacetone phosphate + L-Glutamine + D-Ribulose 5-phosphate -> L-Glutamate + 3 H2O + H+ + Phosphate + Pyridoxal 5'-phosphate in the cytosol. PDBL_3, encoded by OCMEHE_02850 and OCMEHE_02851.
- H+ + N-Pantothenoylcysteine -> CO2 + Pantetheine in the cytosol. PNCDC (EC 4.1.1.30), encoded by OCMEHE_01433.
- N-((R)-4-Phosphopantothenoyl)-L-cysteine + H+ -> CO2 + Pantetheine 4'-phosphate in the cytosol. Phosphopantothenoylcysteine decarboxylase (EC 4.1.1.36), encoded by OCMEHE_02806.
- ATP + H+ + Pantetheine 4'-phosphate -> Dephospho-CoA + Diphosphate in the cytosol. Pantetheine-phosphate adenylyltransferase (EC 2.7.7.3), encoded by OCMEHE_01950.
- ATP + Dephospho-CoA -> ADP + CoA + H+ in the cytosol. Dephospho-CoA kinase (EC 2.7.1.24), encoded by OCMEHE_02770.
- ATP + Pyridoxine -> ADP + H+ + Pyridoxine 5'-phosphate in the cytosol. Pyridoxine kinase (EC 2.7.1.35), no gene assigned.
- O2 + Pyridoxine 5'-phosphate -> Hydrogen peroxide + Pyridoxal 5'-phosphate in the cytosol. Pyridoxine 5'-phosphate oxidase (EC 1.4.3.5), encoded by OCMEHE_01863.
- ATP + H+ + L-Serine <-> Diphosphate + L-seryl-AMP in the cytosol. (L-seryl)adenylate synthase, encoded by OCMEHE_01601.
- H2O + Thiamine diphosphate -> H+ + Phosphate + Thiamin monophosphate in the cytosol. Thiamin pyrophosphatase (EC 3.6.1.-, 3.6.1.15), encoded by OCMEHE_00116 or OCMEHE_01031 or OCMEHE_02370.
- ATP + Thiamin monophosphate -> ADP + Thiamine diphosphate in the cytosol. Thiamine-phosphate kinase (EC 2.7.4.16), encoded by OCMEHE_01940.

Genes: OCMEHE_00794, OCMEHE_02827, OCMEHE_01038, OCMEHE_02325, OCMEHE_00673, OCMEHE_02230, OCMEHE_01670, OCMEHE_02372, OCMEHE_00332, OCMEHE_02340, OCMEHE_01668, OCMEHE_02693, OCMEHE_02242, OCMEHE_00690, OCMEHE_00831, OCMEHE_00832, OCMEHE_02907, OCMEHE_00240, OCMEHE_02772, OCMEHE_00871, OCMEHE_02674, OCMEHE_02770, OCMEHE_01573, OCMEHE_01816, OCMEHE_03152, OCMEHE_02879, OCMEHE_00083, OCMEHE_01071, OCMEHE_03135, OCMEHE_00610, OCMEHE_01092, OCMEHE_00671, OCMEHE_01074, OCMEHE_03157, OCMEHE_00303, OCMEHE_01065, OCMEHE_01892, OCMEHE_00250, OCMEHE_00251, OCMEHE_00024, OCMEHE_00833, OCMEHE_02839, OCMEHE_02750, OCMEHE_01072, OCMEHE_00830, OCMEHE_00674, OCMEHE_02977, OCMEHE_00960, OCMEHE_01215, OCMEHE_01039, OCMEHE_01568, OCMEHE_02564, OCMEHE_00160, OCMEHE_02052, OCMEHE_02951, OCMEHE_00140, OCMEHE_02258, OCMEHE_03039, OCMEHE_02168, OCMEHE_00447, OCMEHE_02373, OCMEHE_00693, OCMEHE_00824, OCMEHE_02850, OCMEHE_02851, OCMEHE_01863, OCMEHE_01433, OCMEHE_00920, OCMEHE_01073, OCMEHE_02806, OCMEHE_01067, OCMEHE_03205, OCMEHE_01950, OCMEHE_00940, OCMEHE_03062, OCMEHE_02371, OCMEHE_01667, OCMEHE_01669, OCMEHE_00687, OCMEHE_01601, OCMEHE_02008, OCMEHE_02011, OCMEHE_00691, OCMEHE_00695, OCMEHE_00116, OCMEHE_01031, OCMEHE_02370, OCMEHE_01940, OCMEHE_01078, OCMEHE_01066